blankName (saracardoso/Metabolic_Models): Fatty acid biosynthesis (unsaturated)
Organism: Homo sapiens
32 reactions and 15 genes.

- H+ + malonyl-CoA + oleoyl-CoA -> 3-oxo-11-cis-eicosenoyl-CoA + CO2 + CoA in the cytosol. MAR02305 (EC 2.3.1.199), encoded by ELOVL5 or ELOVL1 or ELOVL4 or ELOVL3 or ELOVL7 or ELOVL6 or ELOVL2. PMID 10970790.
- 3-oxo-11-cis-eicosenoyl-CoA + H+ + NADPH -> 3(S)-hydroxy-11-cis-eicosenoyl-CoA + NADP+ in the cytosol. MAR02307 (EC 1.1.1.330), encoded by HSD17B12. PMID 10970790.
- 3(S)-hydroxy-11-cis-eicosenoyl-CoA -> H2O + trans,cis-2,11-eicosadienoyl-CoA in the cytosol. MAR02309 (EC 4.2.1.134), encoded by HACD3 or HIGD2A or HACD1 or HACD4 or HACD2. PMID 10970790.
- H+ + NADPH + trans,cis-2,11-eicosadienoyl-CoA -> (11Z)-eicosenoyl-CoA + NADP+ in the cytosol. MAR02311 (EC 1.3.1.93), encoded by TECR or TECRL. PMID 10970790.
- (11Z)-eicosenoyl-CoA + H+ + malonyl-CoA -> 3-oxo-13cis-docosenoyl-CoA + CO2 + CoA in the cytosol. MAR02315 (EC 2.3.1.199), encoded by ELOVL5 or ELOVL1 or ELOVL4 or ELOVL3 or ELOVL7 or ELOVL6 or ELOVL2. PMID 10970790.
- 3-oxo-13cis-docosenoyl-CoA + H+ + NADPH -> 3(S)-hydroxy-13-cis-docosenoyl-CoA + NADP+ in the cytosol. MAR02317 (EC 1.1.1.330), encoded by HSD17B12. PMID 10970790.
- 3(S)-hydroxy-13-cis-docosenoyl-CoA -> H2O + trans,cis-2,13-docosadienoyl-CoA in the cytosol. MAR02319 (EC 4.2.1.134), encoded by HACD3 or HIGD2A or HACD1 or HACD4 or HACD2. PMID 10970790.
- H+ + NADPH + trans,cis-2,13-docosadienoyl-CoA -> (13Z)-docosenoyl-CoA + NADP+ in the cytosol. MAR02321 (EC 1.3.1.93), encoded by TECR or TECRL. PMID 10970790.
- (13Z)-docosenoyl-CoA + H+ + malonyl-CoA -> 3-oxo-cis-15-tetracosaenoyl-CoA + CO2 + CoA in the cytosol. MAR02324 (EC 2.3.1.199), encoded by ELOVL5 or ELOVL1 or ELOVL4 or ELOVL3 or ELOVL7 or ELOVL6 or ELOVL2. PMID 10970790.
- 3-oxo-cis-15-tetracosaenoyl-CoA + H+ + NADPH -> 3(S)-hydroxy-cis-15-tetracosaenoyl-CoA + NADP+ in the cytosol. MAR02326 (EC 1.1.1.330), encoded by HSD17B12. PMID 10970790.
- 3(S)-hydroxy-cis-15-tetracosaenoyl-CoA -> H2O + trans,cis-2,15-tetracosadienoyl-CoA in the cytosol. MAR02328 (EC 4.2.1.134), encoded by HACD3 or HIGD2A or HACD1 or HACD4 or HACD2. PMID 10970790.
- H+ + NADPH + trans,cis-2,15-tetracosadienoyl-CoA -> (15Z)-tetracosenoyl-CoA + NADP+ in the cytosol. MAR02330 (EC 1.3.1.93), encoded by TECR or TECRL. PMID 10970790.
- (15Z)-tetracosenoyl-CoA + H+ + malonyl-CoA -> 3-oxo-hexacosenoyl-CoA + CO2 + CoA in the cytosol. MAR02332 (EC 2.3.1.199), encoded by ELOVL5 or ELOVL1 or ELOVL4 or ELOVL3 or ELOVL7 or ELOVL6 or ELOVL2. PMID 10970790.
- 3-oxo-hexacosenoyl-CoA + H+ + NADPH -> 3(S)-hydroxy-hexacosenoyl-CoA + NADP+ in the cytosol. MAR02334 (EC 1.1.1.330), encoded by HSD17B12. PMID 10970790.
- 3(S)-hydroxy-hexacosenoyl-CoA -> H2O + trans,cis-2,17-hexacosadienoyl-CoA in the cytosol. MAR02336 (EC 4.2.1.134), encoded by HACD3 or HIGD2A or HACD1 or HACD4 or HACD2. PMID 10970790.
- H+ + NADPH + trans,cis-2,17-hexacosadienoyl-CoA -> hexacosenoyl-CoA + NADP+ in the cytosol. MAR02338 (EC 1.3.1.93), encoded by TECR or TECRL. PMID 10970790.
- cis-vaccenoyl-CoA + H+ + malonyl-CoA -> 3-oxo-13-cis-eicosenoyl-CoA + CO2 + CoA in the cytosol. MAR02342 (EC 2.3.1.199), encoded by ELOVL5 or ELOVL1 or ELOVL4 or ELOVL3 or ELOVL7 or ELOVL6 or ELOVL2. PMID 10970790.
- 3-oxo-13-cis-eicosenoyl-CoA + H+ + NADPH -> 3(S)-hydroxy-13-cis-eicosenoyl-CoA + NADP+ in the cytosol. MAR02343 (EC 1.1.1.330), encoded by HSD17B12. PMID 10970790.
- 3(S)-hydroxy-13-cis-eicosenoyl-CoA -> H2O + trans,cis-2,13-eicosadienoyl-CoA in the cytosol. MAR02344 (EC 4.2.1.134), encoded by HACD3 or HIGD2A or HACD1 or HACD4 or HACD2. PMID 10970790.
- H+ + NADPH + trans,cis-2,13-eicosadienoyl-CoA -> (13Z)-eicosenoyl-CoA + NADP+ in the cytosol. MAR02345 (EC 1.3.1.93), encoded by TECR or TECRL. PMID 10970790.
- (7Z)-octadecenoyl-CoA + H+ + malonyl-CoA -> 3-oxo-9-cis-eicosenoyl-CoA + CO2 + CoA in the cytosol. MAR02347 (EC 2.3.1.199), encoded by ELOVL5 or ELOVL1 or ELOVL4 or ELOVL3 or ELOVL7 or ELOVL6 or ELOVL2. PMID 10970790.
- 3-oxo-9-cis-eicosenoyl-CoA + H+ + NADPH -> 3(S)-hydroxy-9-cis-eicosenoyl-CoA + NADP+ in the cytosol. MAR02348 (EC 1.1.1.330), encoded by HSD17B12. PMID 10970790.
- 3(S)-hydroxy-9-cis-eicosenoyl-CoA -> H2O + trans,cis-2,9-eicosadienoyl-CoA in the cytosol. MAR02349 (EC 4.2.1.134), encoded by HACD3 or HIGD2A or HACD1 or HACD4 or HACD2. PMID 10970790.
- H+ + NADPH + trans,cis-2,9-eicosadienoyl-CoA -> 9-eicosenoyl-CoA + NADP+ in the cytosol. MAR02350 (EC 1.3.1.93), encoded by TECR or TECRL. PMID 10970790.
- 9-eicosenoyl-CoA + H+ + malonyl-CoA -> 3-oxo-11cis-docosenoyl-CoA + CO2 + CoA in the cytosol. MAR02353 (EC 2.3.1.199), encoded by ELOVL5 or ELOVL1 or ELOVL4 or ELOVL3 or ELOVL7 or ELOVL6 or ELOVL2. PMID 10970790.
- 3-oxo-11cis-docosenoyl-CoA + H+ + NADPH -> 3(S)-hydroxy-11-cis-docosenoyl-CoA + NADP+ in the cytosol. MAR02354 (EC 1.1.1.330), encoded by HSD17B12. PMID 10970790.
- 3(S)-hydroxy-11-cis-docosenoyl-CoA -> H2O + trans,cis-2,11-docosadienoyl-CoA in the cytosol. MAR02355 (EC 4.2.1.134), encoded by HACD3 or HIGD2A or HACD1 or HACD4 or HACD2. PMID 10970790.
- H+ + NADPH + trans,cis-2,11-docosadienoyl-CoA -> (11Z)-docosenoyl-CoA + NADP+ in the cytosol. MAR02356 (EC 1.3.1.93), encoded by TECR or TECRL. PMID 10970790.
- (6Z,9Z)-octadecadienoyl-CoA + H+ + malonyl-CoA -> 3-oxo-eicosadienoyl-CoA + CO2 + CoA in the cytosol. MAR02361 (EC 2.3.1.199), encoded by ELOVL5 or ELOVL1 or ELOVL4 or ELOVL3 or ELOVL7 or ELOVL6 or ELOVL2. PMID 10970790.
- 3-oxo-eicosadienoyl-CoA + H+ + NADPH -> 3(S)-hydroxy-3-oxo-eicosadienoyl-CoA + NADP+ in the cytosol. MAR02362 (EC 1.1.1.330), encoded by HSD17B12. PMID 10970790.
- 3(S)-hydroxy-3-oxo-eicosadienoyl-CoA -> H2O + trans,cis-2,8,11-eicosatrienoyl-CoA in the cytosol. MAR02363 (EC 4.2.1.134), encoded by HACD3 or HIGD2A or HACD1 or HACD4 or HACD2. PMID 10970790.
- H+ + NADPH + trans,cis-2,8,11-eicosatrienoyl-CoA -> (8Z,11Z)-eicosadienoyl-CoA + NADP+ in the cytosol. MAR02364 (EC 1.3.1.93), encoded by TECR or TECRL. PMID 10970790.